Lipopolysaccharide Biosynthesis / Recycling in an organism that the file does not name
Subsystem of Halo_GEM_v1.2 (Halo-GEM), a genome-scale metabolic model of an organism that the file does not name. It holds 34 reactions and 29 genes.

reaction | equation | compartment | EC | gene rule | PMID
UDPNACETYLGLUCOSAMACYLTRANS-RXN: UDP-N-acetylglucosamine acyltransferase | (R)-3-Hydroxytetradecanoyl-[acyl-carrier protein] + UDP-N-acetyl-D-glucosamine <-> Acyl carrier protein + UDP-3-O-(3-hydroxytetradecanoyl)-N-acetylglucosamine | cytosol | 2.3.1.129 | TD01GL000535 and TD01GL002266 | -
UDPACYLGLCNACDEACETYL-RXN: UDP-3-O-acetylglucosamine deacetylase | H2O + UDP-3-O-(3-hydroxytetradecanoyl)-N-acetylglucosamine -> Acetate + UDP-3-O-(3-hydroxytetradecanoyl)-D-glucosamine | cytosol | 3.5.1.108 | TD01GL002295 | -
UDPHYDROXYMYRGLUCOSAMNACETYLTRANS-RXN: UDP-3-O-(3-hydroxymyristoyl)glucosamine acyltransferase | (R)-3-Hydroxytetradecanoyl-[acyl-carrier protein] + UDP-3-O-(3-hydroxytetradecanoyl)-D-glucosamine -> Acyl carrier protein + UDP-2,3-bis(3-hydroxytetradecanoyl)glucosamine + H+ | cytosol | 2.3.1.191 | TD01GL000533 | -
LIPIDXSYNTHESIS-RXN: UDP-sugar hydrolase | H2O + UDP-2,3-bis(3-hydroxytetradecanoyl)glucosamine -> 2,3-Bis(3-hydroxytetradecanoyl)-beta-D-glucosaminyl 1-phosphate + 2 H+ + UMP | cytosol | 3.6.1.54 | TD01GL001742 | -
LIPIDADISACCHARIDESYNTH-RXN: Lipid A disaccaride synthase | 2,3-Bis(3-hydroxytetradecanoyl)-beta-D-glucosaminyl 1-phosphate + UDP-2,3-bis(3-hydroxytetradecanoyl)glucosamine -> Lipid A Disaccharide + H+ + UDP | cytosol | 2.4.1.182 | TD01GL000536 | -
TETRAACYLDISACC4KIN-RXN: Tetraacyldisaccharide 4'kinase | ATP + Lipid A Disaccharide -> ADP + 2,3,2'3'-Tetrakis(beta-hydroxymyristoyl)-D-glucosaminyl-1,6-beta-D-glucosamine 1,4'-bisphosphate + H+ | cytosol | 2.7.1.130 | TD01GL002282 | -
KDOTRANS-RXN: 3-deoxy-D-manno-octulosonic acid transferase | CMP-3-deoxy-D-manno-octulosonate + 2,3,2'3'-Tetrakis(beta-hydroxymyristoyl)-D-glucosaminyl-1,6-beta-D-glucosamine 1,4'-bisphosphate -> CMP + KDO-lipid IV(A) + H+ | cytosol | 2.4.99.12 | TD01GL000019 | -
KDOTRANS2-RXN: 3-deoxy-D-manno-octulosonic acid transferase | CMP-3-deoxy-D-manno-octulosonate + KDO-lipid IV(A) -> CMP + KDO(2)-lipid IV(A) + H+ | cytosol | 2.4.99.13 | TD01GL000019 | -
EDTXS3: Endotoxin Synthesis (palmitoleoyl ACP) | KDO(2)-lipid IV(A) + Cis-hexadec-9-enoyl-[acyl-carrier protein] (n-C16:1) -> Acyl carrier protein + KDO(2)-lipid IV(A) with palmitoleoyl | cytosol | - | TD01GL002921 | -
RXN0-4301: Sedoheptulose 7-phosphate isomerase | Sedoheptulose 7-phosphate -> D-Glycero-D-manno-heptose 7-phosphate | cytosol | 5.3.1.28 | TD01GL002314 | -
GMHEPK: D-glycero-D-manno-heptose 7-phosphate kinase | ATP + D-Glycero-D-manno-heptose 7-phosphate -> ADP + H+ + D-Glycero-D-manno-heptose 1,7-bisphosphate | cytosol | - | TD01GL000018 | -
GMHEPPA: D-glycero-D-manno-heptose 1,7-bisphosphate phosphatase | H2O + D-Glycero-D-manno-heptose 1,7-bisphosphate -> Phosphate + D-Glycero-D-manno-heptose 1-phosphate | cytosol | - | TD01GL000005 | -
RXN0-4342: D-glycero-D-manno-hepose 1-phosphate adenyltransferase | ATP + D-Glycero-D-manno-heptose 1-phosphate + H+ -> ADP-D-glycero-D-manno-heptose + Diphosphate | cytosol | 2.7.7.70 | TD01GL000018 | -
5.1.3.20-RXN: ADP-D-glycero-D-manno-heptose epimerase | ADP-D-glycero-D-manno-heptose -> ADP-L-glycero-D-manno-heptose | cytosol | 5.1.3.20 | TD01GL000009 | -
RXN0-5061: Heptosyltransferase II (LPS core synthesis) | ADP-L-glycero-D-manno-heptose + Heptosyl-kdo2-lipidA -> ADP + Heptosyl-heptosyl-kdo2-lipidA + H+ | cytosol | - | TD01GL000010 | -
HEPT3: Heptosyltransferase III (LPS core synthesis) | ADP-L-glycero-D-manno-heptose + Phospho-heptosyl-heptosyl-kdo2-lipidA -> ADP + Heptosyl-phospho-heptosyl-heptosyl-kdo2-lipidA + H+ | cytosol | - | TD01GL000017 | -
R03254: 3-deoxy -D-manno-octulosonic -acid 8-phosphate synthase | D-Arabinose 5-phosphate + H2O + Phosphoenolpyruvate -> 3-Deoxy-D-manno-octulosonate 8-phosphate + Phosphate | cytosol | 2.5.1.55 | TD01GL000732 | -
KDO-8PPHOSPHAT-RXN: 3-deoxy-manno-octulosonate-8-phosphatase | 3-Deoxy-D-manno-octulosonate 8-phosphate + H2O -> Phosphate + 3-Deoxy-D-manno-2-octulosonate | cytosol | 3.1.3.45 | TD01GL002338 | -
CPM-KDOSYNTH-RXN: 3-deoxy-manno-octulosonate cytidylyltransferase | CTP + 3-Deoxy-D-manno-2-octulosonate -> CMP-3-deoxy-D-manno-octulosonate + Diphosphate | cytosol | 2.7.7.38 | TD01GL002280 | -
GLCTR1: Glucosyltransferase I (LPS core synthesis) | UDPglucose + Inner core oligosaccharide lipid A (E coli) -> Glucosyl-inner core oligosaccharide lipid A + H+ + UDP | cytosol | - | TD01GL000013 | -
LIPAabcpp: Lipid A transport via ABC system (periplasm) | ATP [cytosol] + KDO(2)-lipid (A) [cytosol] + H2O [cytosol] -> ADP [cytosol] + KDO(2)-lipid (A) [periplasm] + Phosphate [cytosol] + H+ [cytosol] | several | - | TD01GL002283 | -
LIPAabctex: Lipid A transport via ABC system (periplasm to extracellular) | ATP [cytosol] + KDO(2)-lipid (A) [periplasm] + H2O [cytosol] -> ADP [cytosol] + KDO(2)-lipid (A) [extracellular space] + Phosphate [cytosol] + H+ [cytosol] | several | - | TD01GL000592 and TD01GL000593 and TD01GL002340 and TD01GL002341 and TD01GL002916 and b0641_missing and b3199_missing | -
COLIPAabcpp: Core oligosaccharide lipid A transport via ABC system (periplasm) | ATP [cytosol] + H2O [cytosol] + Core oligosaccharide lipid A [cytosol] -> ADP [cytosol] + Phosphate [cytosol] + Core oligosaccharide lipid A [periplasm] + H+ [cytosol] | several | - | TD01GL002283 | -
COLIPAabctex: Core oligosaccharide lipid A transport via ABC system (periplasm to extracellular) | ATP [cytosol] + H2O [cytosol] + Core oligosaccharide lipid A [periplasm] -> ADP [cytosol] + Phosphate [cytosol] + Core oligosaccharide lipid A [extracellular space] + H+ [cytosol] | several | - | TD01GL000592 and TD01GL000593 and TD01GL002340 and TD01GL002341 and TD01GL002916 and b0641_missing and b3199_missing | -
LIPACabcpp: Lipid (cold) A transport via ABC system (periplasm) | ATP [cytosol] + H2O [cytosol] + Cold adapted KDO(2)-lipid (A) [cytosol] -> ADP [cytosol] + Phosphate [cytosol] + Cold adapted KDO(2)-lipid (A) [periplasm] + H+ [cytosol] | several | - | TD01GL002283 | -
CLIPAabctex: Cold lipid A transport via ABC system (periplasm to extracellular) | ATP [cytosol] + H2O [cytosol] + Cold adapted KDO(2)-lipid (A) [periplasm] -> ADP [cytosol] + Phosphate [cytosol] + Cold adapted KDO(2)-lipid (A) [extracellular space] + H+ [cytosol] | several | - | TD01GL000592 and TD01GL000593 and TD01GL002340 and TD01GL002341 and TD01GL002916 and b0641_missing and b3199_missing | -
O16AT: Rhamanosyl-N-acetylglucosamyl-undecaprenyl diphosphate O-acetyltransferase (LPS O16 antigen biosynthesis) | Acetyl-CoA + Rhamanosyl-N-acetylglucosamyl-undecaprenyl diphosphate -> CoA + O-acetyl-rhamanosyl-N-acetylglucosamyl-undecaprenyl diphosphate | cytosol | - | TD01GL002511 | -
RXN0-1863: UDP-4''-ketopentose:UDP-4-amino-4-deoxy-L-arabinose aminotransferase | UDP-4-keto-pyranose + L-Glutamate <-> 2-Oxoglutarate + Uridine 5''-diphospho-{beta}-4-deoxy-4-amino-L-arabinose | cytosol | 2.6.1.87 | TD01GL003259 | -
ECA4COLIPAabctex: Enterobacterial common antigen (x4) core oligosaccharide lipid A transport via ABC system (periplasm to extracellular) | ATP [cytosol] + H2O [cytosol] + (enterobacterial common antigen)x4 core oligosaccharide lipid A [periplasm] -> ADP [cytosol] + Phosphate [cytosol] + H+ [cytosol] + (enterobacterial common antigen)x4 core oligosaccharide lipid A [extracellular space] | several | - | TD01GL000592 and TD01GL000593 and TD01GL002340 and TD01GL002341 and TD01GL002916 and b0641_missing and b3199_missing | -
ENLIPAabctex: Phosphoethanolamine lipid A transport via ABC system (periplasm to extracellular) | ATP [cytosol] + Phosphoethanolamine KDO(2)-lipid (A) [periplasm] + H2O [cytosol] -> ADP [cytosol] + Phosphoethanolamine KDO(2)-lipid (A) [extracellular space] + Phosphate [cytosol] + H+ [cytosol] | several | - | TD01GL000592 and TD01GL000593 and TD01GL002340 and TD01GL002341 and TD01GL002916 and b0641_missing and b3199_missing | -
K2L4Aabctex: KDO(2)-lipid IV A transport via ABC system (periplasm to extracellular) | ATP [cytosol] + H2O [cytosol] + KDO(2)-lipid IV(A) [periplasm] -> ADP [cytosol] + Phosphate [cytosol] + KDO(2)-lipid IV(A) [extracellular space] + H+ [cytosol] | several | - | TD01GL000592 and TD01GL000593 and TD01GL002340 and TD01GL002341 and TD01GL002916 and b0641_missing and b3199_missing | -
COLIPAPabctex: Core oligosaccharide lipid A diphosphate transport via ABC system (periplasm to extracellular) | ATP [cytosol] + H2O [cytosol] + Core oligosaccharide lipid A diphosphate [periplasm] -> ADP [cytosol] + Phosphate [cytosol] + H+ [cytosol] + Core oligosaccharide lipid A diphosphate [extracellular space] | several | - | TD01GL000592 and TD01GL000593 and TD01GL002340 and TD01GL002341 and TD01GL002916 and b0641_missing and b3199_missing | -
ACOLIPAabctex: Arabinose modified core oligosaccharide lipid A transport via ABC system (periplasm to extracellular) | ATP [cytosol] + H2O [cytosol] + 4-Amino-4-deoxy-L-arabinose modified core oligosaccharide lipid A [periplasm] -> ADP [cytosol] + Phosphate [cytosol] + 4-Amino-4-deoxy-L-arabinose modified core oligosaccharide lipid A [extracellular space] + H+ [cytosol] | several | - | TD01GL000592 and TD01GL000593 and TD01GL002340 and TD01GL002341 and TD01GL002916 and b0641_missing and b3199_missing | -
O16A4COLIPAabctex: O16 antigen (x4) core oligosaccharide lipid A transport via ABC system (periplasm to extracellular) | ATP [cytosol] + H2O [cytosol] + (O16 antigen)x4 core oligosaccharide lipid A [periplasm] -> ADP [cytosol] + Phosphate [cytosol] + H+ [cytosol] + (O16 antigen)x4 core oligosaccharide lipid A [extracellular space] | several | - | TD01GL000592 and TD01GL000593 and TD01GL002340 and TD01GL002341 and TD01GL002916 and b0641_missing and b3199_missing | -

Genes: TD01GL000019, TD01GL001742, TD01GL000536, TD01GL002282, TD01GL002280, TD01GL002921, TD01GL000535, TD01GL002266, TD01GL000018, TD01GL000005, TD01GL002314, TD01GL000732, TD01GL002338, TD01GL000009, TD01GL000533, TD01GL002295, TD01GL000013, TD01GL002283, TD01GL002511, TD01GL003259, TD01GL000010, TD01GL000017, TD01GL000592, TD01GL000593, TD01GL002340, TD01GL002341, TD01GL002916, b0641_missing, b3199_missing